One subsystem of iMO1086 (pauljensen/metdraw), a genome-scale metabolic model of Pseudomonas aeruginosa PAO1: 8 reactions and 15 genes.

1. AMP:pyrophosphate phosphoribosyltransferase
   Pyrophosphate + AMP <-> 5-Phospho-alpha-D-ribose 1-diphosphate + Adenine  (cytoplasm)
   Genes: apt [PA1543]

2. D-Fructose 1-phosphate D-glyceraldehyde-3-phosphate-lyase
   D-Fructose 1-phosphate <-> D-Glyceraldehyde + Dihydroxyacetone phosphate  (cytoplasm)
   Genes: fda [PA0555]

3. UDP-N-acetylmuramoyl-L-alanyl-D-glutamyl-L-lysine:alanyl-D-alanineligase (ADP-forming)
   UDP-N-acetylmuramoyl-L-alanyl-D-glutamyl-L-lysine + ATP + D-Alanyl-D-alanine -> ADP + Orthophosphate + UDP-N-acetylmuramoyl-L-alanyl-D-glutamyl-L-lysyl-D-alanyl-D-alanine + H+  (cytoplasm)
   Genes: murF [PA4416]

4. L-Aspartate-4-semialdehyde hydro-lyase (adding pyruvate andcyclizing)
   L-Aspartate 4-semialdehyde + Pyruvate -> 2 H2O + 2,3-Dihydrodipicolinate + H+  (cytoplasm)
   Genes: PA0223 or PA1254 or PA4188 or dapA [PA1010]

5. Precorrin 3A + Oxygen >=< Precorrin 3B
   Oxygen + Precorrin 3A + 2 H+ + NADH -> H2O + Precorrin 3B + NAD+  (cytoplasm)
   Genes: PA2906

6. iron (III) dicitrate transport via ABC system
   2 Citrate [extracellular] + Fe3+ [extracellular] + H2O [cytoplasm] + ATP [cytoplasm] -> ADP [cytoplasm] + Orthophosphate [cytoplasm] + Fe3+ [cytoplasm] + H+ [cytoplasm] + 2 Citrate [cytoplasm]
   Genes: fecA [PA3901]

7. Deoxyadenosine aminohydrolase
   H2O + Deoxyadenosine + H+ -> Deoxyinosine + NH4+  (cytoplasm)
   Genes: PA0148

8. iron (II) transport via ABC system
   Iron [extracellular] + H2O [cytoplasm] + ATP [cytoplasm] -> ADP [cytoplasm] + Iron [cytoplasm] + Orthophosphate [cytoplasm] + H+ [cytoplasm]
   Genes: PA3538 and (hitA [PA4687] or PA5217) and (hitB [PA4688] or PA5216)

Subsystem: Pyruvate metabolism